Exchange and demand reactions in Bifidobacterium scardovii (metagenomic species pangenome msp_0469c)
Subsystem of Gut microbiome atlas model msp_0469c, a genome-scale metabolic model of Bifidobacterium scardovii (metagenomic species pangenome msp_0469c). It holds 133 reactions.

Boundary reactions, boundary, both ways: Cl-; Cu2+; Mg; Ca2+; H2O; Fe2+; fe3; L-Alanine; L-Arginine; L-Asparagine; L-Aspartate; L-Cysteine; L-Glutamate; L-Glutamine; L-Histidine; L-Isoleucine; L-Leucine; L-Lysine; L-Methionine; L-Phenylalanine; L-Threonine; L-Tryptophan; L-Tyrosine; L-Valine; Glycine; L-Proline; Mn2+; Co2+; Folate; H+; Zn2+; L-Serine.
Boundary reactions, boundary, closed by default: Sulfate; NH3; O2; H2S; Allantoin; Amylotriose; Cytidine; Cytosine; D-Alanine; Deoxyguanosine; Deoxyinosine; Deoxyuridine; D-Serine; GLUM; Glycerol; GSH; Guanine; Homocysteine; L-Inositol; Ornithine; PPi; XAN; 5'-Deoxyadenosine; Carnosine; Citrate; Cys-Gly; Glycolaldehyde; Maltohexaose; Methanol; N-Acetyl-D-glucosamine; Putrescine; Sorbitol; Spermidine; Taurine; Thiamin; TRHL; Oxidized glutathione; Adenine; Nicotinamide; D-Glutamate; Nitrate; Siroheme; Menaquinone 7; 2-Demethylmenaquinone 8; Menaquinone 8; Ubiquinone-8; ABEE; Neu5Ac; Nicotinamide ribonucleotide; 1,2-Diacyl-sn-glycerol dioctadecanoyl; L-Fucose; Arabinan; Amylose; Melitose; H2O2; NO; Sulfite.
Boundary reactions, boundary, leaves the system: Biomass; Butyrate; D-Lactate; Ethanol; Formate; L-Lactate; Propionate; CO2; Acetate; Succinate; (S,S)-2,3-Butanediol; Acetaldehyde; Choline; Acetoacetate; Formaldehyde; Fumarate; indol; Isovaleric acid.
Boundary reactions, boundary, enters the system: Phosphate; D-Glucose; Adenosine; AMP; Deoxyadenosine; Deoxycytidine; D-Ribose; Heme; HYXN; Inosine; LACT; L-Arabinose; Maltose; Niacin; Pyridoxal; Riboflavin; Sucrose; Thyminose; Uracil; Uridine; PAN; D-Fructose; D-Mannose; beta D-Galactose; Starch; Melibiose.